KBase model GCF_000818035.1: Arginine and proline metabolism
Organism: Neisseria elongata subsp. glycolytica ATCC 29315
17 reactions and 11 genes.
The model file names no subsystems; reactions are grouped by the subsystem or pathway that their identifiers have in BiGG, VMH, KEGG or MetaCyc, so a group may be only a fragment of its pathway.

1. Proline dehydrogenase, EC 1.5.99.8
   FAD + L-Proline ⇌ FADH2 + 1-Pyrroline-5-carboxylate  (cytosol)
   Genes: NELON_RS08375

2. L-Proline:NADP+ 5-oxidoreductase, EC 1.5.1.2
   NADP + L-Proline ⇌ NADPH + 2 H+ + 1-Pyrroline-5-carboxylate  (cytosol)
   Genes: NELON_RS00535

3. L-Proline:NAD+ 5-oxidoreductase, EC 1.5.1.2
   NAD + L-Proline ⇌ NADH + 2 H+ + 1-Pyrroline-5-carboxylate  (cytosol)
   Genes: NELON_RS00535

4. N2-Acetyl-L-ornithine:2-oxoglutarate aminotransferase, EC 2.6.1.11
   2-Oxoglutarate + N-Acetylornithine ⇌ L-Glutamate + 2-Acetamido-5-oxopentanoate  (cytosol)
   Genes: NELON_RS08705

5. ATP:L-glutamate 5-phosphotransferase, EC 2.7.2.11
   ATP + L-Glutamate ⇌ ADP + L-Glutamyl 5-phosphate  (cytosol)
   Genes: NELON_RS02865

6. L-glutamate-5-semialdehyde:NADP+ 5-oxidoreductase (phosphorylating), EC 1.2.1.41
   NADPH + H+ + L-Glutamyl 5-phosphate → NADP + Phosphate + L-Glutamate5-semialdehyde  (cytosol)
   Genes: NELON_RS09955

7. L-glutamate 5-semialdehyde dehydratase (spontaneous)
   L-Glutamate5-semialdehyde → H2O + H+ + 1-Pyrroline-5-carboxylate  (cytosol)

8. L-Glutamate 5-semialdehyde:NAD+ oxidoreductase, EC 1.2.1.88, 1.5.1.12
   H2O + NAD + L-Glutamate5-semialdehyde → NADH + L-Glutamate + 2 H+  (cytosol)
   Genes: NELON_RS08375

9. Acetyl-CoA:L-glutamate N-acetyltransferase, EC 2.3.1.1
   Acetyl-CoA + L-Glutamate → CoA + H+ + N-Acetyl-L-glutamate  (cytosol)
   Genes: NELON_RS08640 and NELON_RS01140

10. N2-Acetyl-L-ornithine:L-glutamate N-acetyltransferase, EC 2.3.1.35
   L-Glutamate + N-Acetylornithine ⇌ Ornithine + N-Acetyl-L-glutamate  (cytosol)
   Genes: NELON_RS01140

11. Carbamoyl-phosphate:L-ornithine carbamoyltransferase, EC 2.1.3.3
   Ornithine + Carbamoylphosphate → Phosphate + H+ + Citrulline  (cytosol)
   Genes: NELON_RS03495

12. L-ornithine carboxy-lyase (putrescine-forming), EC 4.1.1.17
   Ornithine + H+ → CO2 + Putrescine  (cytosol)

13. ATP:N-acetyl-L-glutamate 5-phosphotransferase, EC 2.7.2.8
   ATP + N-Acetyl-L-glutamate ⇌ ADP + n-acetylglutamyl-phosphate  (cytosol)
   Genes: NELON_RS08810

14. N-acetyl-L-glutamate-5-semialdehyde:NADP+ 5-oxidoreductase (phosphrylating), EC 1.2.1.38
   NADPH + H+ + n-acetylglutamyl-phosphate → NADP + Phosphate + 2-Acetamido-5-oxopentanoate  (cytosol)
   Genes: NELON_RS09230

15. trans-4-Hydroxy-L-proline:(acceptor) oxidoreductase, EC 1.5.-.-
   FAD + trans-4-Hydroxy-L-proline ⇌ FADH2 + 3-Hydroxy-L-1-pyrroline-5-carboxylate  (cytosol)
   Genes: NELON_RS08375

16. 4-Aminobutyraldehyde:NAD+ oxidoreductase, EC 1.2.1.3
   H2O + NADP + 4-Aminobutanal → NADPH + 2 H+ + GABA  (cytosol)
   Genes: NELON_RS09240

17. 4-aminobutanal:NAD+ 1-oxidoreductase, EC 1.2.1.-, 1.2.1.19, 1.2.1.3
   H2O + NAD + 4-Aminobutanal → NADH + 2 H+ + GABA  (cytosol)
   Genes: NELON_RS09240

Genes: NELON_RS02865, NELON_RS08640, NELON_RS01140, NELON_RS08375, NELON_RS08705, NELON_RS08810, NELON_RS00535, NELON_RS09240, NELON_RS09955, NELON_RS09230, NELON_RS03495